One subsystem of Path2Models BMID000000142754, a genome-scale metabolic model of Mycobacterium sp. MOTT36Y: 9 reactions and 8 genes.
The model assigns no subsystems; reactions are grouped by the KEGG pathway of their KEGG reaction, so a group may be only a fragment of its pathway. Arrows are two-way because the pipeline did not curate directions.

1. glycine oxidase, EC 1.4.3.19
   2-iminoacetate ⇌ glycine  (intracellular)
   Genes: W7S_23400

2. L-cysteine:[ThiI] sulfurtransferase, EC 2.8.1.7
   L-cysteine zwitterion + [Enzyme]-cysteine ⇌ L-alanine zwitterion + [Enzyme]-S-sulfanylcysteine  (intracellular)
   Genes: W7S_15890 or W7S_18485

3. ATP:4-amino-2-methyl-5-phosphomethylpyrimidine phosphotransferase, EC 2.7.4.7
   2-Methyl-4-amino-5-hydroxymethylpyrimidine diphosphate + ADP ⇌ ATP + 4-amino-2-methyl-5-phosphonatomethylpyrimidine(2-)  (intracellular)
   Genes: W7S_23295

4. ATP:4-amino-5-hydroxymethyl-2-methylpyrimidine 5-phosphotransferase, EC 2.7.1.49
   H(+) + ADP + 4-amino-2-methyl-5-phosphonatomethylpyrimidine(2-) ⇌ ATP + 4-amino-5-hydroxymethyl-2-methylpyrimidine  (intracellular)
   Genes: W7S_23295

5. R03472
   4-amino-5-hydroxymethyl-2-methylpyrimidine ⇌ 5-amino-1-(5-phosphonato-D-ribosyl)imidazol-3-ium  (intracellular)
   Genes: W7S_23290

6. 2-methyl-4-amino-5-hydroxymethylpyrimidine-diphosphate:4-methyl-5-(2-phosphoethyl)-thiazole 2-methyl-4-aminopyridine-5-methenyltransferase, EC 2.5.1.3
   H(+) + 2-Methyl-4-amino-5-hydroxymethylpyrimidine diphosphate + 4-methyl-5-(2-phosphonatooxyethyl)thiazole(2-) ⇌ diphosphate(3-) + thiamine(1+) monophosphate(2-)  (intracellular)
   Genes: W7S_23405

7. ATP:thiamin-phosphate phosphotransferase, EC 2.7.4.16
   ATP + thiamine(1+) monophosphate(2-) ⇌ ADP + Thiamine diphosphate  (intracellular)
   Genes: W7S_18250

8. Thiamin diphosphate phosphohydrolase, EC 3.6.1.15
   H2O + Thiamine diphosphate ⇌ H(+) + thiamine(1+) monophosphate(2-) + phosphate  (intracellular)
   Genes: W7S_18250

9. 1-Deoxy-D-xylulose-5-phosphate pyruvate-lyase (carboxylating), EC 2.2.1.7
   H(+) + pyruvate + D-glyceraldehyde 3-phosphate ⇌ CO(2) + 1-deoxy-D-xylulose 5-phosphate(2-)  (intracellular)
   Genes: W7S_17045

Subsystem: Thiamine metabolism